AGORA 1.03 Ralstonia sp. 5_7_47FAA: Lysine metabolism
Organism: Ralstonia sp. 5_7_47FAA
11 reactions and 15 genes.

reaction | equation | compartment | EC | gene rule | PMID
AOXHEXCYCL: 6-Amino-2-oxohexanoate cyclation | 6-amino-2-oxohexanoic acid <=> 1-piperideine-2-carboxylate + H2O | cytosol | - | - | -
DAPDA: N-acetyl-L,L-diaminopimelate deacetylase | H2O + N6-Acetyl-LL-2,6-diaminoheptanedioate <=> LL-2,6-Diaminoheptanedioate + acetate | cytosol | 3.5.1.47 | 658664.3.peg.2895 or 658664.3.peg.3072 | -
DAPE: diaminopimelate epimerase | LL-2,6-Diaminoheptanedioate <=> meso-2,6-Diaminoheptanedioate | cytosol | 5.1.1.7 | 658664.3.peg.1740 | -
DAPDC: diaminopimelate decarboxylase | meso-2,6-Diaminoheptanedioate + H+ => CO2 + L-lysinium(1+) | cytosol | 4.1.1.20 | 658664.3.peg.4358 | -
LYSDC: lysine decarboxylase | H+ + L-lysinium(1+) => 1,5-Diaminopentane + CO2 | cytosol | 4.1.1.18 | 658664.3.peg.3028 | -
DHDPS: dihydrodipicolinate synthase | L-Aspartate 4-semialdehyde + pyruvate => 2,3-Dihydrodipicolinate + 2 H2O + H+ | cytosol | - | 658664.3.peg.2149 or 658664.3.peg.2209 or 658664.3.peg.2679 or 658664.3.peg.2904 | -
DHDPRy: dihydrodipicolinate reductase (NADPH) | 2,3-Dihydrodipicolinate + H+ + NADPH => NADP+ + 2,3,4,5-Tetrahydrodipicolinate | cytosol | 1.3.1.26 | 658664.3.peg.2716 | -
THDPS: tetrahydrodipicolinate succinylase | H2O + Succinyl-CoA + 2,3,4,5-Tetrahydrodipicolinate => CoA + N-Succinyl-2-L-amino-6-oxoheptanedioate | cytosol | 2.3.1.117 | 658664.3.peg.3619 | -
SDPTA: succinyldiaminopimelate transaminase | 2-Oxoglutarate + N-Succinyl-LL-2,6-diaminoheptanedioate <=> L-glutamate(1-) + N-Succinyl-2-L-amino-6-oxoheptanedioate | cytosol | 2.6.1.17 | 658664.3.peg.1727 or 658664.3.peg.3618 | -
L2A6ODs: L-2-Amino-6-oxopimelate conversion to 2,3,4,5-Tetrahydrodipicolinate (spontaneous) | L-2-Amino-6-oxopimelate => H2O + H+ + 2,3,4,5-Tetrahydrodipicolinate | cytosol | - | - | -
SDPDS: succinyl-diaminopimelate desuccinylase | H2O + N-Succinyl-LL-2,6-diaminoheptanedioate => LL-2,6-Diaminoheptanedioate + Succinate | cytosol | 3.5.1.18 | 658664.3.peg.1171 or 658664.3.peg.3622 | -

Genes: 658664.3.peg.2895, 658664.3.peg.3072, 658664.3.peg.4358, 658664.3.peg.1740, 658664.3.peg.2716, 658664.3.peg.2149, 658664.3.peg.2209, 658664.3.peg.2679, 658664.3.peg.2904, 658664.3.peg.3028, 658664.3.peg.1171, 658664.3.peg.3622, 658664.3.peg.1727, 658664.3.peg.3618, 658664.3.peg.3619